Folate Metabolism in an organism or community that the file does not name
Subsystem of R_torques (behzadk/ParaGEM), a genome-scale metabolic model of an organism or community that the file does not name. It holds 13 reactions and 8 genes.
The model file names no subsystems; reactions are grouped by the subsystem or pathway that their identifiers have in BiGG, VMH, KEGG or MetaCyc, so a group may be only a fragment of its pathway.

1. Formate-tetrahydrofolate ligase, EC 6.3.4.3
   ATP + Formate + 5,6,7,8-Tetrahydrofolate -> 10-Formyltetrahydrofolate + ADP + Phosphate  (cytosol)
   Genes: EDK23145_1 or EDK23146_1

2. Methenyltetrahydrofolate cyclohydrolase, EC 3.5.4.9
   H2O + 5,10-Methenyltetrahydrofolate <-> 10-Formyltetrahydrofolate + H+  (cytosol)
   Genes: EDK23145_1 or EDK23146_1

3. Glycolaldehyde dehydrogenase, EC 1.2.1.21
   Glycolaldehyde + H2O + Nicotinamide adenine dinucleotide -> Glycolate + 2 H+ + Nicotinamide adenine dinucleotide - reduced  (cytosol)

4. 2-amino-4-hydroxy-6-hydroxymethyldihydropteridine diphosphokinase
   ATP + 2 Amino 4 hydroxy 6 hydroxymethyl 7 8 dihydropteridine -> AMP + H+ + 2 Amino 4 hydroxy 6 hydroxymethyl 7 8 dihydropteridine diphosphate C7H8N5O8P2  (cytosol)
   Genes: EDK25457_1

5. Dihydropteroate synthase, EC 2.5.1.15
   4-Aminobenzoate + 2 Amino 4 hydroxy 6 hydroxymethyl 7 8 dihydropteridine diphosphate C7H8N5O8P2 -> Dihydropteroate + Diphosphate  (cytosol)
   Genes: EDK25456_1

6. Methylenetetrahydrofolate dehydrogenase (NADP), EC 1.5.1.5
   5,10-Methylenetetrahydrofolate + Nicotinamide adenine dinucleotide phosphate <-> 5,10-Methenyltetrahydrofolate + Nicotinamide adenine dinucleotide phosphate - reduced  (cytosol)
   Genes: EDK23146_1

7. Tetrahydrofolate aminomethyltransferase, EC 2.1.2.10
   H2O + 5,10-Methenyltetrahydrofolate -> 5-Formyltetrahydrofolate + H+  (cytosol)
   Genes: EDK25734_1

8. 5 formethyltetrahydrofolate cyclo ligase, EC 6.3.3.2
   5-Formyltetrahydrofolate + ATP -> ADP + 5,10-Methenyltetrahydrofolate + Phosphate  (cytosol)
   Genes: EDK23121_1

9. 5,10-methylenetetrahydrofolate reductase (NADH), EC 1.5.1.20
   2 H+ + 5,10-Methylenetetrahydrofolate + Nicotinamide adenine dinucleotide - reduced -> 5-Methyltetrahydrofolate + Nicotinamide adenine dinucleotide  (cytosol)
   Genes: EDK24663_1

10. 5,10-methylenetetrahydrofolate reductase (NADH), EC 1.5.1.20
   H+ + 5,10-Methylenetetrahydrofolate + Nicotinamide adenine dinucleotide - reduced -> 5-Methyltetrahydrofolate + Nicotinamide adenine dinucleotide  (cytosol)
   Genes: EDK24663_1

11. 5 10 methylenetetrahydrofolatereductase  NADPH, EC 1.5.1.20
   2 H+ + 5,10-Methylenetetrahydrofolate + Nicotinamide adenine dinucleotide phosphate - reduced -> 5-Methyltetrahydrofolate + Nicotinamide adenine dinucleotide phosphate  (cytosol)
   Genes: EDK24663_1

12. Dihydrofolate reductase
   7,8-Dihydrofolate + Nicotinamide adenine dinucleotide phosphate <-> Nicotinamide adenine dinucleotide phosphate - reduced + Folate  (cytosol)
   Genes: EDK23514_1

13. Folate reductase, EC 1.5.1.3
   Nicotinamide adenine dinucleotide phosphate - reduced + Folate -> 7,8-Dihydrofolate + Nicotinamide adenine dinucleotide phosphate  (cytosol)
   Genes: EDK23514_1

Genes: EDK23514_1, EDK25456_1, EDK23121_1, EDK23145_1, EDK23146_1, EDK25457_1, EDK24663_1, EDK25734_1